A KEGG organism pathway
Organism: Arthrobacter sp. 24S4-2 (Prokaryotes > Bacteria > Actinomycetota > Arthrobacter)
The steps and any description are KEGG's general ones. This genome's genes are matched to them by orthology.
Only part of this genome's gene assignments is listed here. (part 3 of 3)

## Further reactions
Mercaptopyruvate <=> L-Cysteine. L-Cysteine + 2-Oxoglutarate <=> Mercaptopyruvate + Glutamate (R00896, EC 2.6.1.1). Catalysed by aspartate aminotransferase: FCN77_19130.
Phosphoenolpyruvate <=> Pyruvate. Nucleoside triphosphate + Pyruvate <=> NDP + Phosphoenolpyruvate (R02320, EC 2.7.1.40). Catalysed by pyruvate kinase: pyk.
2-Oxoglutarate <=> Succinyl-CoA. 2-Oxoglutarate + CoA + NAD+ <=> Succinyl-CoA + CO2 + NADH + H+ (R08549, EC 1.2.1.105). Catalysed by dihydrolipoyl dehydrogenase: lpdA.
D-Glutamate <=> D-Glutamine. D-Glutamine + H2O <=> D-Glutamate + Ammonia (R01579, EC 3.5.1.2). Catalysed by phosphoribosylformylglycinamidine synthase subunit PurQ / glutaminase: purQ.
Succinate semialdehyde <=> 2,4-Dihydroxyhept-2-enedioate. Succinate semialdehyde + Pyruvate <=> 2,4-Dihydroxyhept-2-enedioate (R01647, EC 4.1.2.52). Catalysed by 4-hydroxy-2-oxoheptanedioate aldolase: FCN77_10460.
2-Methylprop-2-enoyl-CoA <=> (S)-3-Hydroxyisobutyryl-CoA. 2-Methylprop-2-enoyl-CoA + H2O <=> (S)-3-Hydroxyisobutyryl-CoA (R04224, EC 4.2.1.17). Catalysed by enoyl-CoA hydratase: FCN77_02690.
(S)-Methylmalonate semialdehyde <=> L-3-Aminoisobutanoate. L-3-Aminoisobutanoate + 2-Oxoglutarate <=> (S)-Methylmalonate semialdehyde + L-Glutamate (R04188, EC 2.6.1.22). Catalysed by 4-aminobutyrate aminotransferase / (S)-3-amino-2-methylpropionate transaminase / 5-aminovalerate transaminase: gabT.
2-Methylpropanoyl-CoA <=> [Dihydrolipoyllysine-residue (2-methylpropanoyl)transferase] S-(2-methylpropanoyl)dihydrolipoyllysine. 2-Methylpropanoyl-CoA + Enzyme N6-(dihydrolipoyl)lysine <=> CoA + [Dihydrolipoyllysine-residue (2-methylpropanoyl)transferase] S-(2-methylpropanoyl)dihydrolipoyllysine (R02662, EC 2.3.1.168). Catalysed by 2-oxoisovalerate dehydrogenase E2 component (dihydrolipoyl transacylase): FCN77_10710.
2,5-Dihydroxybenzoate <=> Maleylpyruvate. 2,5-Dihydroxybenzoate + Oxygen <=> Maleylpyruvate (R02656, EC 1.13.11.4). Catalysed by gentisate 1,2-dioxygenase: FCN77_11225.
3-Fumarylpyruvate <=> Fumarate + Pyruvate. 3-Fumarylpyruvate + H2O <=> Fumarate + Pyruvate (R01085, EC 3.7.1.5). Catalysed by acylpyruvate hydrolase: FCN77_11220.
4-Hydroxyphenylacetate <=> 3,4-Dihydroxyphenylacetate. 4-Hydroxyphenylacetate + Oxygen + NADH + H+ <=> 3,4-Dihydroxyphenylacetate + NAD+ + H2O (R02698, EC 1.14.14.9). Catalysed by 4-hydroxyphenylacetate 3-monooxygenase: hpaB (FCN77_16785); flavin reductase (NADH): hpaC, FCN77_23145.
Mandelonitrile <=> Prunasin. Prunasin + H2O <=> Mandelonitrile + D-Glucose (R02558, EC 3.2.1.21). Catalysed by beta-glucosidase: FCN77_02355; beta-glucosidase: FCN77_19025.
Prunasin <=> Amygdalin. Prunasin + D-Glucose <=> Amygdalin + H2O (R02985, EC 3.2.1.21). Catalysed by beta-glucosidase: FCN77_02355; beta-glucosidase: FCN77_19025.
Quercetin <=> Isoquercitrin. Isoquercitrin + H2O <=> Quercetin + beta-D-Glucose (R13065, EC 3.2.1.21). Catalysed by beta-glucosidase: FCN77_02355; beta-glucosidase: FCN77_19025.
Itaconate <=> Itaconyl-CoA. ATP + Itaconate + CoA <=> ADP + Orthophosphate + Itaconyl-CoA (R02404, EC 6.2.1.5). Catalysed by succinyl-CoA synthetase alpha subunit: sucD; succinyl-CoA synthetase beta subunit: sucC.
2-Deoxy-5-keto-D-gluconic acid 6-phosphate <=> 2-Deoxy-5-keto-D-gluconic acid. 2-Deoxy-5-keto-D-gluconic acid + ATP <=> 2-Deoxy-5-keto-D-gluconic acid 6-phosphate + ADP (R05661, EC 2.7.1.92). Catalysed by 5-dehydro-2-deoxygluconokinase: iolC (FCN77_04575).
D-Ribulose 5-phosphate <=> D-Ribulose. ATP + D-Ribulose <=> ADP + D-Ribulose 5-phosphate (R01526, EC 2.7.1.16). Catalysed by L-ribulokinase: araB (FCN77_01135).
GDP <=> GTP. GTP + Pyruvate <=> GDP + Phosphoenolpyruvate (R00430, EC 2.7.1.40). Catalysed by pyruvate kinase: pyk.
GTP <=> 3',5'-Cyclic GMP. GTP <=> 3',5'-Cyclic GMP + Diphosphate (R00434, EC 4.6.1.1). Catalysed by adenylate cyclase: FCN77_07400.
Guanosine <=> Guanine. Guanosine + H2O <=> Guanine + D-Ribose (R01677, EC 3.2.2.1). Catalysed by purine nucleosidase: FCN77_09210.
Guanine <=> GMP. GMP + Diphosphate <=> Guanine + 5-Phospho-alpha-D-ribose 1-diphosphate (R01229, EC 2.4.2.8). Catalysed by hypoxanthine phosphoribosyltransferase: hpt (FCN77_00825).
Xanthosine <=> Xanthine. Xanthosine + H2O <=> Xanthine + D-Ribose (R02143, EC 3.2.2.1). Catalysed by purine nucleosidase: FCN77_09210.
Xanthine <=> Xanthosine 5'-phosphate. Xanthosine 5'-phosphate + Diphosphate <=> Xanthine + 5-Phospho-alpha-D-ribose 1-diphosphate (R02142, EC 2.4.2.8). Catalysed by hypoxanthine phosphoribosyltransferase: hpt.
Xanthosine <=> Xanthine. Xanthosine + Orthophosphate <=> Xanthine + alpha-D-Ribose 1-phosphate (R02297, EC 2.4.2.1). Catalysed by purine-nucleoside phosphorylase: FCN77_07285.
dGTP <=> dGMP. dGTP + H2O <=> dGMP + Diphosphate (R01855, EC 3.6.1.-). Catalysed by XTP/dITP diphosphohydrolase: rdgB (FCN77_16840).
Deoxyguanosine <=> Guanine. Deoxyguanosine + Orthophosphate <=> Guanine + 2-Deoxy-D-ribose 1-phosphate (R01969, EC 2.4.2.1). Catalysed by purine-nucleoside phosphorylase: FCN77_07285.
Tetrahydrofolate <=> 10-Formyltetrahydrofolate. 10-Formyltetrahydrofolate + H2O <=> Formate + Tetrahydrofolate (R00944, EC 3.5.1.10). Catalysed by formyltetrahydrofolate deformylase: purU (FCN77_06515), purU (FCN77_22890), purU (FCN77_23410).
Thiosulfate <=> Sulfite. Thiosulfate + Cyanide ion <=> Sulfite + Thiocyanate (R01931, EC 2.8.1.1). Catalysed by thiosulfate/3-mercaptopyruvate sulfurtransferase: FCN77_09290.
Adenosine <=> Adenine. Adenosine + H2O <=> Adenine + D-Ribose (R01245, EC 3.2.2.1). Catalysed by purine nucleosidase: FCN77_09210.
Adenosine <=> Adenine. Adenosine + Orthophosphate <=> Adenine + alpha-D-Ribose 1-phosphate (R01561, EC 2.4.2.1). Catalysed by purine-nucleoside phosphorylase: FCN77_07285.
AMP <=> Adenine. AMP + Diphosphate <=> Adenine + 5-Phospho-alpha-D-ribose 1-diphosphate (R00190, EC 2.4.2.7). Catalysed by adenine phosphoribosyltransferase: FCN77_08505.
ATP <=> 3',5'-Cyclic AMP. ATP <=> 3',5'-Cyclic AMP + Diphosphate (R00089, EC 4.6.1.1). Catalysed by adenylate cyclase: FCN77_07400.
dATP <=> dADP. dATP + Pyruvate <=> dADP + Phosphoenolpyruvate (R01138, EC 2.7.1.40). Catalysed by pyruvate kinase: pyk.
Deoxyadenosine <=> Adenine. Deoxyadenosine + Orthophosphate <=> Adenine + 2-Deoxy-D-ribose 1-phosphate (R02557, EC 2.4.2.1). Catalysed by purine-nucleoside phosphorylase: FCN77_07285.
L-Methionine <=> Methanethiol. L-Methionine + H2O <=> Methanethiol + Ammonia + 2-Oxobutanoate (R00654, EC 4.4.1.11). Catalysed by methionine-gamma-lyase: FCN77_18370.
1-(5'-Phosphoribosyl)-5-amino-4-imidazolecarboxamide <=> 5-Amino-4-imidazolecarboxyamide. 1-(5'-Phosphoribosyl)-5-amino-4-imidazolecarboxamide + Diphosphate <=> 5-Amino-4-imidazolecarboxyamide + 5-Phospho-alpha-D-ribose 1-diphosphate (R04378, EC 2.4.2.7). Catalysed by adenine phosphoribosyltransferase: FCN77_08505.
Inosine <=> Hypoxanthine. Inosine + H2O <=> Hypoxanthine + D-Ribose (R01770, EC 3.2.2.1). Catalysed by purine nucleosidase: FCN77_09210.
Hypoxanthine <=> Adenine. Adenine + H2O <=> Hypoxanthine + Ammonia (R01244, EC 3.5.4.2). Catalysed by adenine deaminase: FCN77_04995.
Hypoxanthine <=> Deoxyinosine. Deoxyinosine + Orthophosphate <=> Hypoxanthine + 2-Deoxy-D-ribose 1-phosphate (R02748, EC 2.4.2.1). Catalysed by purine-nucleoside phosphorylase: FCN77_07285.
IMP <=> Hypoxanthine. IMP + Diphosphate <=> Hypoxanthine + 5-Phospho-alpha-D-ribose 1-diphosphate (R01132, EC 2.4.2.8). Catalysed by hypoxanthine phosphoribosyltransferase: hpt.
Dimethylallyl diphosphate <=> tRNA containing 6-isopentenyladenosine. Dimethylallyl diphosphate + tRNA adenine <=> Diphosphate + tRNA containing 6-isopentenyladenosine (R01122, EC 2.5.1.75). Catalysed by tRNA dimethylallyltransferase: miaA (FCN77_08270).
(S)-2-Methylbutanoyl-CoA <=> [Dihydrolipoyllysine-residue (2-methylpropanoyl)transferase] S-(2-methylbutanoyl)dihydrolipoyllysine. (S)-2-Methylbutanoyl-CoA + Enzyme N6-(dihydrolipoyl)lysine <=> CoA + [Dihydrolipoyllysine-residue (2-methylpropanoyl)transferase] S-(2-methylbutanoyl)dihydrolipoyllysine (R03174, EC 2.3.1.168). Catalysed by 2-oxoisovalerate dehydrogenase E2 component (dihydrolipoyl transacylase): FCN77_10710.
alpha-D-Glucose <=> D-Fructose (R00878, EC 5.3.1.5). Catalysed by xylose isomerase: xylA (FCN77_15980).
D-Fructose 1-phosphate <=> Glycerone phosphate. D-Fructose 1-phosphate <=> Glycerone phosphate + D-Glyceraldehyde (R02568, EC 4.1.2.13). Catalysed by fructose-bisphosphate aldolase, class II: fbaA.
alpha-D-Glucose <=> beta-D-Glucose (R01602, EC 5.1.3.3). Catalysed by aldose 1-epimerase: FCN77_06770.
alpha-D-Glucose <=> Dextrin. Dextrin + H2O <=> D-Glucose + Dextrin (R01791, EC 3.2.1.10). Catalysed by oligo-1,6-glucosidase: FCN77_05040.
CDP <=> CMP. ATP + CMP <=> ADP + CDP (R00512, EC 2.7.4.25). Catalysed by CMP/dCMP kinase: cmk (FCN77_08655).
dUDP <=> dUMP. ATP + dUMP <=> ADP + dUDP (R02098, EC 2.7.4.9). Catalysed by dTMP kinase: FCN77_04035.
Cadaverine <=> 5-Aminopentanal. Cadaverine + H2O + Oxygen <=> 5-Aminopentanal + Ammonia + Hydrogen peroxide (R06740, EC 1.4.3.21). Catalysed by primary-amine oxidase: FCN77_09850, FCN77_22130.
L-Serine <=> 5,10-Methylenetetrahydromethanopterin. L-Serine + 5,6,7,8-Tetrahydromethanopterin <=> 5,10-Methylenetetrahydromethanopterin + Glycine + H2O (R09099, EC 2.1.2.1). Catalysed by glycine hydroxymethyltransferase: FCN77_22565.
Hydroxyproline <=> L-1-Pyrroline-3-hydroxy-5-carboxylate. Hydroxyproline + NAD+ <=> L-1-Pyrroline-3-hydroxy-5-carboxylate + NADH + H+ (R03291, EC 1.5.1.2). Catalysed by pyrroline-5-carboxylate reductase: proC.
Hydroxyproline <=> L-1-Pyrroline-3-hydroxy-5-carboxylate. Hydroxyproline + NADP+ <=> L-1-Pyrroline-3-hydroxy-5-carboxylate + NADPH + H+ (R03293, EC 1.5.1.2). Catalysed by pyrroline-5-carboxylate reductase: proC.
UMP <=> Uracil. UMP + Diphosphate <=> Uracil + 5-Phospho-alpha-D-ribose 1-diphosphate (R00966, EC 2.4.2.9). Catalysed by pyrimidine operon attenuation protein / uracil phosphoribosyltransferase: pyrR (FCN77_14975).
3D-3,5/4-Trihydroxycyclohexane-1,2-dione <=> 5-Deoxy-D-glucuronate. 3D-3,5/4-Trihydroxycyclohexane-1,2-dione + H2O <=> 5-Deoxy-D-glucuronate (R08603, EC 3.7.1.22). Catalysed by 3D-(3,5/4)-trihydroxycyclohexane-1,2-dione acylhydrolase (decyclizing): iolD (FCN77_04585).
Links Ubiquinol and Ubiquinone. 2 Ubiquinol + Oxygen + 4 H+ <=> 2 Ubiquinone + 2 H2O + 4 H+ (R11325, EC 7.1.1.7). Catalysed by cytochrome bd ubiquinol oxidase subunit II: cydB (FCN77_09080).
Sucrose <=> D-Glucose + D-Fructose. Sucrose + H2O <=> D-Fructose + D-Glucose (R00801, EC 3.2.1.10, 3.2.1.26). Catalysed by oligo-1,6-glucosidase: FCN77_05040; beta-fructofuranosidase: FCN77_02590.
alpha,alpha'-Trehalose 6-phosphate <=> alpha,alpha-Trehalose. alpha,alpha'-Trehalose 6-phosphate + H2O <=> alpha,alpha-Trehalose + Orthophosphate (R02778, EC 3.1.3.12). Catalysed by trehalose 6-phosphate phosphatase: otsB (FCN77_04195).
Cellobiose <=> D-Glucose. Cellobiose + H2O <=> 2 D-Glucose (R00306, EC 3.2.1.21). Catalysed by beta-glucosidase: FCN77_02355; beta-glucosidase: FCN77_19025.
Cellodextrin <=> Cellobiose. Cellodextrin + (n-2) H2O <=> (n-2) D-Glucose + Cellobiose (R02887, EC 3.2.1.21). Catalysed by beta-glucosidase: FCN77_02355; beta-glucosidase: FCN77_19025.
beta-D-Glucoside <=> D-Glucose. beta-D-Glucoside + H2O <=> D-Glucose + ROH (R03527, EC 3.2.1.21). Catalysed by beta-glucosidase: FCN77_02355; beta-glucosidase: FCN77_19025.
L-Arabinose <=> L-Ribulose (R01761, EC 5.3.1.4). Catalysed by L-arabinose isomerase: araA (FCN77_01145).
O-Succinyl-L-homoserine <=> 2-Oxobutanoate. O-Succinyl-L-homoserine + H2O <=> 2-Oxobutanoate + Succinate + Ammonia (R00999, EC 2.5.1.48). Catalysed by cystathionine gamma-synthase: FCN77_19445.
O-Succinyl-L-homoserine <=> L-Homocysteine. O-Succinyl-L-homoserine + Hydrogen sulfide <=> L-Homocysteine + Succinate (R01288, EC 2.5.1.48). Catalysed by cystathionine gamma-synthase: FCN77_19445.
Toluate <=> cis-1,2-Dihydroxy-4-methylcyclohexa-3,5-diene-1-carboxylate. Toluate + Oxygen + NADPH + H+ <=> cis-1,2-Dihydroxy-4-methylcyclohexa-3,5-diene-1-carboxylate + NADP+ (R05291, EC 1.14.12.-). Catalysed by benzoate/toluate 1,2-dioxygenase subunit alpha: benA; benzoate/toluate 1,2-dioxygenase subunit beta: benB; benzoate/toluate 1,2-dioxygenase reductase component: FCN77_12605.
cis-1,2-Dihydroxy-4-methylcyclohexa-3,5-diene-1-carboxylate <=> 4-Methylcatechol. cis-1,2-Dihydroxy-4-methylcyclohexa-3,5-diene-1-carboxylate + NADP+ <=> 4-Methylcatechol + CO2 + NADPH + H+ (R05293, EC 1.3.1.67). Catalysed by dihydroxycyclohexadiene carboxylate dehydrogenase: FCN77_12600.
Phenylacetyl-CoA <=> Phenylacetic acid. Phenylacetyl-CoA + H2O <=> Phenylacetic acid + CoA (R09840, EC 3.1.2.-). Catalysed by acyl-CoA thioesterase: FCN77_20690.
3-Oxoadipate <=> 2-Maleylacetate. 3-Oxoadipate + NAD+ <=> 2-Maleylacetate + NADH + H+ (R02988, EC 1.3.1.32). Catalysed by maleylacetate reductase: FCN77_11040.
3-Oxoadipate <=> 2-Maleylacetate. 3-Oxoadipate + NADP+ <=> 2-Maleylacetate + NADPH + H+ (R02989, EC 1.3.1.32). Catalysed by maleylacetate reductase: FCN77_11040.
L-Formylkynurenine <=> Formylanthranilate. L-Formylkynurenine + H2O <=> Formylanthranilate + L-Alanine (R03936, EC 3.7.1.3). Catalysed by kynureninase: kynU.
Anthranilate <=> L-Kynurenine. L-Kynurenine + H2O <=> Anthranilate + L-Alanine (R00987, EC 3.7.1.3). Catalysed by kynureninase: kynU.
Nicotinate D-ribonucleotide <=> Deamino-NAD+. Deamino-NAD+ + H2O <=> AMP + Nicotinate D-ribonucleotide (R03004, EC 3.6.1.22). Catalysed by NAD+ diphosphatase: nudC (FCN77_17740).
Nicotinate D-ribonucleoside <=> Nicotinate. Nicotinate D-ribonucleoside + Orthophosphate <=> Nicotinate + alpha-D-Ribose 1-phosphate + H+ (R02295, EC 2.4.2.1). Catalysed by purine-nucleoside phosphorylase: FCN77_07285.
dGDP <=> dGTP. dGTP + Pyruvate <=> dGDP + Phosphoenolpyruvate (R01858, EC 2.7.1.40). Catalysed by pyruvate kinase: pyk.
dCDP <=> dCMP. ATP + dCMP <=> ADP + dCDP (R01665, EC 2.7.4.25). Catalysed by CMP/dCMP kinase: cmk.
L-Alanine <=> Pyruvate. L-Alanine + NAD+ + H2O <=> Pyruvate + Ammonia + NADH + H+ (R00396, EC 1.4.1.1). Catalysed by alanine dehydrogenase: ald (FCN77_02500), ald (FCN77_25020).
L-Alanine <=> D-Alanine (R00401, EC 5.1.1.1). Catalysed by alanine racemase: alr (FCN77_02495), alr (FCN77_06485), alr (FCN77_18600).
(1R,6S)-1,6-Dihydroxycyclohexa-2,4-diene-1-carboxylate <=> Benzoate. Benzoate + NADPH + H+ + Oxygen <=> (1R,6S)-1,6-Dihydroxycyclohexa-2,4-diene-1-carboxylate + NADP+ (R05622, EC 1.14.12.10). Catalysed by benzoate/toluate 1,2-dioxygenase subunit alpha: benA; benzoate/toluate 1,2-dioxygenase subunit beta: benB; benzoate/toluate 1,2-dioxygenase reductase component: FCN77_12605.
O-Phospho-L-serine <=> L-Cysteine. O-Phospho-L-serine + Hydrogen sulfide <=> L-Cysteine + Orthophosphate (R07274, EC 2.5.1.47). Catalysed by cysteine synthase: cysK.
7,8-Diaminononanoate <=> 8-Amino-7-(carboxyamino)nonanoate. 7,8-Diaminononanoate + CO2 <=> 8-Amino-7-(carboxyamino)nonanoate (R12933, EC 6.3.3.3). Catalysed by dethiobiotin synthetase: bioD.
Urea <=> HCO3-. Urea + 2 H2O <=> HCO3- + 2 Ammonia (R13420, EC 3.5.1.5). Catalysed by urease subunit alpha: ureC (FCN77_01305).
HCO3- <=> CO2. HCO3- + H+ <=> CO2 + H2O (R10092, EC 4.2.1.1). Catalysed by carbonic anhydrase: FCN77_15485.
ADP-glucose <=> alpha-Maltose 1-phosphate. ADP-glucose + D-Glucose 1-phosphate <=> ADP + alpha-Maltose 1-phosphate (R11530, EC 2.4.1.342). Catalysed by alpha-maltose-1-phosphate synthase: glgA (FCN77_14005).
alpha-Maltose 1-phosphate <=> Amylose. alpha-Maltose 1-phosphate + Amylose(n) <=> Orthophosphate + Amylose(n+2) (R09994, EC 2.4.99.16). Catalysed by starch synthase (maltosyl-transferring): FCN77_04130.
Starch <=> Dextrin. Starch <=> Dextrin + Maltose (R02112, EC 3.2.1.1, 3.2.1.133). Catalysed by cyclomaltodextrinase / maltogenic alpha-amylase / neopullulanase: FCN77_23480; maltose alpha-D-glucosyltransferase / alpha-amylase: treS (FCN77_04135).
Cyclomaltodextrin <=> Maltodextrin. Cyclomaltodextrin + H2O <=> Maltodextrin (R03122, EC 3.2.1.54). Catalysed by cyclomaltodextrinase / maltogenic alpha-amylase / neopullulanase: FCN77_23480.
Maltodextrin <=> Maltose. Maltodextrin + H2O <=> Maltose (R11262, EC 3.2.1.1, 3.2.1.133). Catalysed by cyclomaltodextrinase / maltogenic alpha-amylase / neopullulanase: FCN77_23480; maltose alpha-D-glucosyltransferase / alpha-amylase: treS.
Maltose <=> alpha,alpha-Trehalose (R01557, EC 5.4.99.16). Catalysed by maltose alpha-D-glucosyltransferase / alpha-amylase: treS.
Maltose <=> D-Glucose. Amylose + n D-Glucose <=> n Maltose (R05196, EC 2.4.1.25). Catalysed by 4-alpha-glucanotransferase: malQ.
Naringenin <=> Naringenin 7-O-beta-D-glucoside. Naringenin 7-O-beta-D-glucoside + H2O <=> Naringenin + beta-D-Glucose (R13081, EC 3.2.1.21). Catalysed by beta-glucosidase: FCN77_02355; beta-glucosidase: FCN77_19025.
Tyramine <=> 4-Hydroxyphenylacetaldehyde. Tyramine + H2O + Oxygen <=> 4-Hydroxyphenylacetaldehyde + Ammonia + Hydrogen peroxide (R02382, EC 1.4.3.21). Catalysed by primary-amine oxidase: FCN77_09850, FCN77_22130.
1,3-Diaminopropane <=> 3-Aminopropanal. 1,3-Diaminopropane + Oxygen + H2O <=> 3-Aminopropanal + Ammonia + Hydrogen peroxide (R03139, EC 1.4.3.21). Catalysed by primary-amine oxidase: FCN77_09850, FCN77_22130.
(S)-4-Hydroxymandelonitrile <=> Dhurrin. Dhurrin + H2O <=> (S)-4-Hydroxymandelonitrile + beta-D-Glucose (R10035, EC 3.2.1.21). Catalysed by beta-glucosidase: FCN77_02355; beta-glucosidase: FCN77_19025.
2-Hydroxyhepta-2,4-dienedioate <=> 2,4-Dihydroxyhept-2-enedioate. 2-Hydroxyhepta-2,4-dienedioate + H2O <=> 2,4-Dihydroxyhept-2-enedioate (R06897, EC 4.2.1.-). Catalysed by 2-oxo-hept-3-ene-1,7-dioate hydratase: hpaH (FCN77_22225).
2-Oxohept-3-enedioate <=> 2,4-Dihydroxyhept-2-enedioate. 2-Oxohept-3-enedioate + H2O <=> 2,4-Dihydroxyhept-2-enedioate (R04132, EC 4.2.1.-). Catalysed by 2-oxo-hept-3-ene-1,7-dioate hydratase: hpaH.
L-Ribulose 5-phosphate <=> L-Ribulose. ATP + L-Ribulose <=> ADP + L-Ribulose 5-phosphate (R02439, EC 2.7.1.16). Catalysed by L-ribulokinase: araB.
Formaldehyde <=> Formate. Formaldehyde + NAD+ + H2O <=> Formate + NADH + H+ (R00604, EC 1.2.1.46). Catalysed by glutathione-independent formaldehyde dehydrogenase: fdhA (FCN77_03230).
Dopamine <=> 3,4-Dihydroxyphenylacetaldehyde. Dopamine + H2O + Oxygen <=> 3,4-Dihydroxyphenylacetaldehyde + Ammonia + Hydrogen peroxide (R04300, EC 1.4.3.21). Catalysed by primary-amine oxidase: FCN77_09850, FCN77_22130.
Propanoate <=> Propanoyl-CoA. ATP + Propanoate + CoA <=> AMP + Diphosphate + Propanoyl-CoA (R00925, EC 6.2.1.1, 6.2.1.17). Catalysed by acetyl-CoA synthetase: acs; propionyl-CoA synthetase: FCN77_08610.
Propanoate <=> Propanoyl phosphate. ATP + Propanoate <=> ADP + Propanoyl phosphate (R01353, EC 2.7.2.1). Catalysed by acetate kinase: FCN77_20660.
Glycerone <=> Glycerone phosphate. Phosphoenolpyruvate + Glycerone <=> Pyruvate + Glycerone phosphate (R01012, EC 2.7.1.121). Catalysed by phosphoenolpyruvate---glycerone phosphotransferase subunit DhaK: dhaK (FCN77_00935); phosphoenolpyruvate---glycerone phosphotransferase subunit DhaL: dhaL (FCN77_00940).
Putrescine <=> 4-Aminobutyraldehyde. Putrescine + Oxygen + H2O <=> 4-Aminobutyraldehyde + Ammonia + Hydrogen peroxide (R01151, EC 1.4.3.10). Catalysed by putrescine oxidase: FCN77_23300.
N-Methylputrescine <=> 1-Methylpyrrolinium. N-Methylputrescine + Oxygen + H+ <=> 1-Methylpyrrolinium + Hydrogen peroxide + Ammonia (R04027, EC 1.4.3.21). Catalysed by primary-amine oxidase: FCN77_09850, FCN77_22130.
Parapyruvate <=> Pyruvate. Parapyruvate <=> 2 Pyruvate (R00008, EC 4.1.3.17). Catalysed by 4-hydroxy-4-methyl-2-oxoglutarate aldolase: ligK (FCN77_22490).
D-Galactose <=> D-Tagatose (R13545, EC 5.3.1.4). Catalysed by L-arabinose isomerase: araA.
Raffinose <=> Melibiose. Raffinose + H2O <=> Melibiose + D-Fructose (R02410, EC 3.2.1.26). Catalysed by beta-fructofuranosidase: FCN77_02590.
Stachyose <=> D-Gal alpha 1->6D-Gal alpha 1->6D-Glucose. Stachyose + H2O <=> D-Gal alpha 1->6D-Gal alpha 1->6D-Glucose + D-Fructose (R03635, EC 3.2.1.26). Catalysed by beta-fructofuranosidase: FCN77_02590.
sn-Glycerol 3-phosphate <=> Glycerol. ATP + Glycerol <=> ADP + sn-Glycerol 3-phosphate (R00847, EC 2.7.1.30). Catalysed by glycerol kinase: glpK (FCN77_14880).
N-Acetyl-D-glucosamine 6-phosphate <=> D-Glucosamine 6-phosphate. N-Acetyl-D-glucosamine 6-phosphate + H2O <=> D-Glucosamine 6-phosphate + Acetate (R02059, EC 3.5.1.25). Catalysed by N-acetylglucosamine-6-phosphate deacetylase: FCN77_22170.
CDP-diacylglycerol <=> Phosphatidylglycerophosphate. CDP-diacylglycerol + sn-Glycerol 3-phosphate <=> CMP + Phosphatidylglycerophosphate (R01801, EC 2.7.8.5). Catalysed by CDP-diacylglycerol---glycerol-3-phosphate 3-phosphatidyltransferase: pgsA (FCN77_08230).
Cardiolipin <=> Phosphatidylglycerol. 2 Phosphatidylglycerol <=> Cardiolipin + Glycerol (R07390, EC 2.7.8.-). Catalysed by cardiolipin synthase A/B: cls (FCN77_24240).
D-Ornithine <=> D-Arginine. D-Arginine + H2O <=> D-Ornithine + Urea (R02458, EC 3.5.3.10). Catalysed by guanidinobutyrase / D-arginase: speB (FCN77_04745), speB (FCN77_12280).
Glutathione <=> Cys-Gly. Glutathione + H2O <=> Cys-Gly + L-Glutamate (R00494, EC 3.4.19.13). Catalysed by gamma-glutamyltranspeptidase / glutathione hydrolase: FCN77_04950, FCN77_10685, ggt (FCN77_13195), FCN77_23250, FCN77_23270.
Cys-Gly <=> Glycine + L-Cysteine. Cys-Gly + H2O <=> L-Cysteine + Glycine (R00899, EC 3.4.11.1, 3.4.11.2). Catalysed by leucyl aminopeptidase: FCN77_09030, FCN77_12920; aminopeptidase N: pepN (FCN77_13945), pepN (FCN77_15875).
Glutathione <=> (5-L-Glutamyl)-L-amino acid. Glutathione + L-Amino acid <=> Cys-Gly + (5-L-Glutamyl)-L-amino acid (R01262, EC 2.3.2.2). Catalysed by gamma-glutamyltranspeptidase / glutathione hydrolase: FCN77_04950, FCN77_10685, ggt, FCN77_23250, FCN77_23270.
R-S-Glutathione <=> R-S-Cysteinylglycine. R-S-Glutathione + H2O <=> R-S-Cysteinylglycine + L-Glutamate (R03916, EC 2.3.2.2). Catalysed by gamma-glutamyltranspeptidase / glutathione hydrolase: FCN77_04950, FCN77_10685, ggt, FCN77_23250, FCN77_23270.
R-S-Cysteinylglycine <=> S-Substituted L-cysteine. R-S-Cysteinylglycine + H2O <=> S-Substituted L-cysteine + Glycine (R04951, EC 3.4.11.1, 3.4.11.2). Catalysed by leucyl aminopeptidase: FCN77_09030, FCN77_12920; aminopeptidase N: pepN.
Glutathione disulfide <=> Glutathione. Hydrogen peroxide + 2 Glutathione <=> Glutathione disulfide + 2 H2O (R00274, EC 1.11.1.9). Catalysed by glutathione peroxidase: FCN77_03200.
L-Fucono-1,5-lactone <=> L-Fuconate. L-Fucono-1,5-lactone + H2O <=> L-Fuconate (R10689, EC 3.1.1.120). Catalysed by L-fucono-1,5-lactonase: FCN77_23065.
4-Carboxy-4-hydroxy-2-oxoadipate <=> Oxaloacetate. 4-Carboxy-4-hydroxy-2-oxoadipate <=> Oxaloacetate + Pyruvate (R00350, EC 4.1.3.17). Catalysed by 4-hydroxy-4-methyl-2-oxoglutarate aldolase: ligK.
4-Hydroxy-2-oxoglutarate <=> Glyoxylate. 4-Hydroxy-2-oxoglutarate <=> Pyruvate + Glyoxylate (R00470, EC 4.1.3.42). Catalysed by 2-dehydro-3-deoxyphosphogluconate aldolase / (4S)-4-hydroxy-2-oxoglutarate aldolase: eda.
ITP <=> IMP. ITP + H2O <=> IMP + Diphosphate (R00720, EC 3.6.1.66). Catalysed by XTP/dITP diphosphohydrolase: rdgB.
ITP <=> IDP. ATP + IDP <=> ADP + ITP (R00722, EC 2.7.4.6). Catalysed by nucleoside-diphosphate kinase: FCN77_15780.
Ethanol <=> Acetaldehyde. Ethanol + NADP+ <=> Acetaldehyde + NADPH + H+ (R00746, EC 1.1.1.2). Catalysed by alcohol dehydrogenase (NADP+): FCN77_01400.
D-Xylose <=> D-Xylulose (R01432, EC 5.3.1.5). Catalysed by xylose isomerase: xylA.
O-Acetyl-L-homoserine <=> L-Homocysteine. O-Acetyl-L-homoserine + Thiosulfate + Thioredoxin + H+ <=> L-Homocysteine + Sulfite + Thioredoxin disulfide + Acetate (R02026). Catalysed by cystathionine gamma-synthase: FCN77_19445.
Nicotinamide-beta-riboside <=> Nicotinamide. Nicotinamide-beta-riboside + Orthophosphate <=> Nicotinamide + alpha-D-Ribose 1-phosphate (R02294, EC 2.4.2.1). Catalysed by purine-nucleoside phosphorylase: FCN77_07285.
Nicotinamide D-ribonucleotide <=> NAD+. NAD+ + H2O <=> AMP + Nicotinamide D-ribonucleotide (R00103, EC 3.6.1.22). Catalysed by NAD+ diphosphatase: nudC.
L-Rhamnose <=> L-Rhamnulose (R02437, EC 5.3.1.14). Catalysed by L-rhamnose isomerase / sugar isomerase: rhaI (FCN77_20970).
Deoxyuridine <=> Uracil. Deoxyuridine + Orthophosphate <=> Uracil + 2-Deoxy-D-ribose 1-phosphate (R02484, EC 2.4.2.1). Catalysed by purine-nucleoside phosphorylase: FCN77_07285.
UDP-N-acetylmuramoyl-L-alanine <=> UDP-N-acetylmuramoyl-L-alanyl-D-glutamate. ATP + UDP-N-acetylmuramoyl-L-alanine + D-Glutamate <=> ADP + Orthophosphate + UDP-N-acetylmuramoyl-L-alanyl-D-glutamate (R02783, EC 6.3.2.9). Catalysed by UDP-N-acetylmuramoylalanine--D-glutamate ligase: FCN77_08820.
Undecaprenyl-diphospho-N-acetylmuramoyl-(N-acetylglucosamine)-L-alanyl-gamma-D-glutamyl-L-lysyl-D-alanyl-D-alanine <=> Undecaprenyl-diphospho-N-acetylmuramoyl-(N-acetylglucosamine)-L-alanyl-D-isoglutaminyl-L-lysyl-D-alanyl-D-alanine. ATP + Undecaprenyl-diphospho-N-acetylmuramoyl-(N-acetylglucosamine)-L-alanyl-gamma-D-glutamyl-L-lysyl-D-alanyl-D-alanine + Ammonia <=> ADP + Orthophosphate + Undecaprenyl-diphospho-N-acetylmuramoyl-(N-acetylglucosamine)-L-alanyl-D-isoglutaminyl-L-lysyl-D-alanyl-D-alanine (R05030, EC 6.3.5.13). Catalysed by lipid II isoglutaminyl synthase (glutamine-hydrolysing): FCN77_15190.
XTP <=> Xanthosine 5'-phosphate. XTP + H2O <=> Xanthosine 5'-phosphate + Diphosphate (R02720, EC 3.6.1.66). Catalysed by XTP/dITP diphosphohydrolase: rdgB.
O-Acetyl-L-homoserine <=> L-Cystathionine. O-Acetyl-L-homoserine + L-Cysteine <=> L-Cystathionine + Acetate (R03217, EC 2.5.1.48). Catalysed by cystathionine gamma-synthase: FCN77_19445.
3-Hydroxyphenylacetate <=> 3,4-Dihydroxyphenylacetate. 3-Hydroxyphenylacetate + Oxygen + NADH + H+ <=> 3,4-Dihydroxyphenylacetate + NAD+ + H2O (R03299, EC 1.14.14.9). Catalysed by 4-hydroxyphenylacetate 3-monooxygenase: hpaB; flavin reductase (NADH): hpaC, FCN77_23145.
2-Carboxy-2,5-dihydro-5-oxofuran-2-acetate <=> 3-Carboxy-cis,cis-muconate (R03307, EC 5.5.1.2). Catalysed by 3-carboxy-cis,cis-muconate cycloisomerase: FCN77_25295.
3-Carboxy-cis,cis-muconate <=> 3,4-Dihydroxybenzoate. 3,4-Dihydroxybenzoate + Oxygen <=> 3-Carboxy-cis,cis-muconate (R01631, EC 1.13.11.3). Catalysed by protocatechuate 3,4-dioxygenase, alpha subunit: pcaG (FCN77_25300); protocatechuate 3,4-dioxygenase, beta subunit: pcaH (FCN77_25305).
2-Carboxy-2,5-dihydro-5-oxofuran-2-acetate <=> 2-Oxo-2,3-dihydrofuran-5-acetate. 2-Carboxy-2,5-dihydro-5-oxofuran-2-acetate <=> 2-Oxo-2,3-dihydrofuran-5-acetate + CO2 (R03470, EC 4.1.1.44). Catalysed by 4-carboxymuconolactone decarboxylase: FCN77_01390, pcaC (FCN77_25285).
Carbamate <=> Carbamoyl phosphate. ATP + Carbamate <=> ADP + Carbamoyl phosphate (R01395, EC 6.3.5.5). Catalysed by carbamoyl-phosphate synthase small subunit: carA.
D-Allose 6-phosphate <=> D-Allulose 6-phosphate (R09030, EC 5.3.1.6). Catalysed by ribose 5-phosphate isomerase B: FCN77_04900, FCN77_15865.
Aminoacetone <=> Methylglyoxal. Aminoacetone + H2O + Oxygen <=> Methylglyoxal + Ammonia + Hydrogen peroxide (R02529, EC 1.4.3.21). Catalysed by primary-amine oxidase: FCN77_09850, FCN77_22130.
Glutaminyl-tRNA <=> L-Glutamyl-tRNA(Gln). Glutaminyl-tRNA + L-Glutamate + Orthophosphate + ADP <=> L-Glutamyl-tRNA(Gln) + L-Glutamine + ATP + H2O (R03905, EC 6.3.5.7). Catalysed by aspartyl-tRNA(Asn)/glutamyl-tRNA(Gln) amidotransferase subunit A: gatA (FCN77_07515); aspartyl-tRNA(Asn)/glutamyl-tRNA(Gln) amidotransferase subunit B: gatB (FCN77_07520); aspartyl-tRNA(Asn)/glutamyl-tRNA(Gln) amidotransferase subunit C: gatC (FCN77_07510).
3-Hydroxyisovaleryl-CoA <=> 3-Methylcrotonyl-CoA. 3-Hydroxyisovaleryl-CoA <=> 3-Methylcrotonyl-CoA + H2O (R04137, EC 4.2.1.17). Catalysed by enoyl-CoA hydratase: FCN77_02690.
(2S,3S)-3-Hydroxy-2-methylbutanoyl-CoA <=> 2-Methylbut-2-enoyl-CoA. (2S,3S)-3-Hydroxy-2-methylbutanoyl-CoA <=> 2-Methylbut-2-enoyl-CoA + H2O (R04204, EC 4.2.1.17). Catalysed by enoyl-CoA hydratase: FCN77_02690.
L-Selenocysteine <=> L-Selenocystathionine. O-Phosphorylhomoserine + L-Selenocysteine <=> L-Selenocystathionine + Orthophosphate (R04944, EC 2.5.1.48). Catalysed by cystathionine gamma-synthase: FCN77_19445.
Selenohomocysteine <=> L-Selenomethionine. Selenohomocysteine + 5-Methyltetrahydropteroyltri-L-glutamate <=> L-Selenomethionine + Tetrahydropteroyltri-L-glutamate (R09365, EC 2.1.1.14). Catalysed by 5-methyltetrahydropteroyltriglutamate--homocysteine methyltransferase: metE.
L-Selenomethionine <=> Methaneselenol. L-Selenomethionine + H2O <=> Methaneselenol + Ammonia + 2-Oxobutanoate (R04770, EC 4.4.1.11). Catalysed by methionine-gamma-lyase: FCN77_18370.
L-Selenocysteine <=> L-Selenocystathionine. O-Succinyl-L-homoserine + L-Selenocysteine <=> L-Selenocystathionine + Succinate (R04946, EC 2.5.1.48). Catalysed by cystathionine gamma-synthase: FCN77_19445.
2-Chloromaleylacetate <=> 2-Maleylacetate. 2-Chloromaleylacetate + NADH <=> 2-Maleylacetate + NAD+ + Cl- (R05355, EC 1.3.1.32). Catalysed by maleylacetate reductase: FCN77_11040.
cis-2-Chloro-4-carboxymethylenebut-2-en-1,4-olide <=> 2-Chloromaleylacetate. cis-2-Chloro-4-carboxymethylenebut-2-en-1,4-olide + H2O <=> 2-Chloromaleylacetate (R05511, EC 3.1.1.45). Catalysed by carboxymethylenebutenolidase: FCN77_03425, FCN77_15405.
(R)-Lipoate <=> Lipoyl-AMP. ATP + (R)-Lipoate <=> Diphosphate + Lipoyl-AMP (R07770, EC 6.3.1.20). Catalysed by lipoate---protein ligase: FCN77_13940.
2-Fluorobenzoate <=> 2-Fluorocyclohexadiene-cis,cis-1,2-diol-1-carboxylate. 2-Fluorobenzoate + NADH + H+ + Oxygen <=> 2-Fluorocyclohexadiene-cis,cis-1,2-diol-1-carboxylate + NAD+ (R08100, EC 1.14.12.10). Catalysed by benzoate/toluate 1,2-dioxygenase subunit alpha: benA; benzoate/toluate 1,2-dioxygenase subunit beta: benB; benzoate/toluate 1,2-dioxygenase reductase component: FCN77_12605.
3-Fluorobenzoate <=> 5-Fluorocyclohexadiene-cis,cis-1,2-diol-1-carboxylate. 3-Fluorobenzoate + NADH + H+ + Oxygen <=> 5-Fluorocyclohexadiene-cis,cis-1,2-diol-1-carboxylate + NAD+ (R08109, EC 1.14.12.10). Catalysed by benzoate/toluate 1,2-dioxygenase subunit alpha: benA; benzoate/toluate 1,2-dioxygenase subunit beta: benB; benzoate/toluate 1,2-dioxygenase reductase component: FCN77_12605.
5-Fluorocyclohexadiene-cis,cis-1,2-diol-1-carboxylate <=> 4-Fluorocatechol. 5-Fluorocyclohexadiene-cis,cis-1,2-diol-1-carboxylate + NAD+ <=> 4-Fluorocatechol + NADH + CO2 + H+ (R08112, EC 1.3.1.25). Catalysed by dihydroxycyclohexadiene carboxylate dehydrogenase: FCN77_12600.
4-Fluorocatechol <=> 3-Fluoro-cis,cis-muconate. 4-Fluorocatechol + Oxygen <=> 3-Fluoro-cis,cis-muconate (R08115, EC 1.13.11.1). Catalysed by catechol 1,2-dioxygenase: catA.
4-Fluoromuconolactone <=> 2-Maleylacetate. 4-Fluoromuconolactone + H2O <=> 2-Maleylacetate + Hydrofluoric acid (R08121, EC 3.1.1.45). Catalysed by carboxymethylenebutenolidase: FCN77_03425, FCN77_15405.
4-Fluorobenzoate <=> 4-Fluorocyclohexadiene-cis,cis-1,2-diol-1-carboxylate. 4-Fluorobenzoate + NADH + H+ + Oxygen <=> 4-Fluorocyclohexadiene-cis,cis-1,2-diol-1-carboxylate + NAD+ (R08110, EC 1.14.12.10). Catalysed by benzoate/toluate 1,2-dioxygenase subunit alpha: benA; benzoate/toluate 1,2-dioxygenase subunit beta: benB; benzoate/toluate 1,2-dioxygenase reductase component: FCN77_12605.
4-Fluorocyclohexadiene-cis,cis-1,2-diol-1-carboxylate <=> 4-Fluorocatechol. 4-Fluorocyclohexadiene-cis,cis-1,2-diol-1-carboxylate + NAD+ <=> 4-Fluorocatechol + NADH + CO2 + H+ (R08113, EC 1.3.1.25). Catalysed by dihydroxycyclohexadiene carboxylate dehydrogenase: FCN77_12600.
FADH2 <=> FAD. FADH2 + NAD+ <=> FAD + NADH + H+ (R09748, EC 1.5.1.36). Catalysed by flavin reductase (NADH): hpaC, FCN77_23145.
Reduced riboflavin <=> Riboflavin. Reduced riboflavin + NAD+ <=> Riboflavin + NADH + H+ (R09750, EC 1.5.1.36). Catalysed by flavin reductase (NADH): hpaC, FCN77_23145.
Linamarin <=> Acetone cyanohydrin. Linamarin + H2O <=> Acetone cyanohydrin + beta-D-Glucose (R10040, EC 3.2.1.21). Catalysed by beta-glucosidase: FCN77_02355; beta-glucosidase: FCN77_19025.
(R)-Lipoate <=> Enzyme N6-(lipoyl)lysine. ATP + (R)-Lipoate + [Lipoyl-carrier protein]-L-lysine <=> Protein N6-(lipoyl)lysine + AMP + Diphosphate (R11143, EC 6.3.1.20). Catalysed by lipoate---protein ligase: FCN77_13940.
Isomaltose <=> D-Glucose. Isomaltose + H2O <=> alpha-D-Glucose + D-Glucose (R01718, EC 3.2.1.10). Catalysed by oligo-1,6-glucosidase: FCN77_05040.
(R)-Lipoate <=> Lipoylprotein. ATP + (R)-Lipoate + Glycine cleavage system H <=> Lipoylprotein + AMP + Diphosphate (R12433, EC 6.3.1.20). Catalysed by lipoate---protein ligase: FCN77_13940.
Dihydrolipoate <=> Dihydrolipoyl-AMP. ATP + Dihydrolipoate <=> Dihydrolipoyl-AMP + Diphosphate (R12434). Catalysed by lipoate---protein ligase: FCN77_13940.
Daidzin <=> Daidzein. Daidzin + H2O <=> Daidzein + beta-D-Glucose (R13051, EC 3.2.1.21). Catalysed by beta-glucosidase: FCN77_02355; beta-glucosidase: FCN77_19025.

## Other genes on the map
atpB (FCN77_17005): F-type H+-transporting ATPase subunit a [K02108]
atpE (FCN77_17000): F-type H+-transporting ATPase subunit c [K02110]
atpD (FCN77_16975): F-type H+/Na+-transporting ATPase subunit beta [K02112; EC 7.1.2.2, 7.2.2.1]
FCN77_11765: hypothetical protein [K02120]
ctaD (FCN77_05190): cytochrome c oxidase subunit I [K02274; EC 7.1.1.9]
ctaD (FCN77_11150): cytochrome c oxidase subunit I [K02274; EC 7.1.1.9]
ctaD (FCN77_14505): cytochrome c oxidase subunit I [K02274; EC 7.1.1.9]
coxB (FCN77_14510): cytochrome c oxidase subunit II [K02275; EC 7.1.1.9]
nagB (FCN77_16890): glucosamine-6-phosphate deaminase [K02564; EC 3.5.99.6]
nagB (FCN77_22165): glucosamine-6-phosphate deaminase [K02564; EC 3.5.99.6]
dacB (FCN77_00805): (GenBank) D-alanyl-D-alanine carboxypeptidase/D-alanyl-D-alanine-endopeptidase [K07259; EC 3.4.16.4, 3.4.21.-]
FCN77_18690: D-alanyl-D-alanine carboxypeptidase family protein [K07260; EC 3.4.17.14]
FCN77_25670: hypothetical protein [K14340; EC 2.4.1.-]
FCN77_02730: cytochrome c oxidase subunit 4 [K27109; EC 7.1.1.9]
FCN77_14500: cytochrome c oxidase subunit 4 [K27109; EC 7.1.1.9]

The pathway described above: Metabolic pathways - Arthrobacter sp. 24S4-2
KEGG pathway artz01100

## Modules complete in this genome
Cysteine biosynthesis, serine => cysteine (M00021)
Shikimate pathway, phosphoenolpyruvate + erythrose-4P => chorismate (M00022)
GABA (gamma-Aminobutyrate) shunt (M00027)
De novo purine biosynthesis, PRPP + glutamine => IMP (M00048)
Adenine ribonucleotide biosynthesis, IMP => ADP,ATP (M00049)
Deoxyribonucleotide biosynthesis, ADP/GDP/CDP/UDP => dATP/dGTP/dCTP/dUTP (M00053)
Formaldehyde assimilation, ribulose monophosphate pathway (M00345)
Citrate cycle, first carbon oxidation, oxaloacetate => 2-oxoglutarate (M00010)
Citrate cycle, second carbon oxidation, 2-oxoglutarate => oxaloacetate (M00011)
Glycolysis, core module involving three-carbon compounds (M00002)
Gluconeogenesis, oxaloacetate => fructose-6P (M00003)
Glycolysis (Embden-Meyerhof pathway), glucose => pyruvate (M00001)
Pentose phosphate pathway, non-oxidative phase, fructose-6P => ribose-5P (M00007)
Proline biosynthesis, glutamate => proline (M00015)
Biotin biosynthesis, pimeloyl-ACP/CoA => biotin (M00123)
Cytochrome c oxidase, prokaryotes (M00155)
UDP-Glc biosynthesis, Glc => UDP-Glc (M00549)
Glycine cleavage system (M00621)
Assimilatory nitrate reduction, nitrate => ammonia (M00531)
Benzoate degradation, benzoate => catechol / methylbenzoate => methylcatechol (M00551)
F-type ATPase, prokaryotes and chloroplasts (M00157)
Phosphate acetyltransferase-acetate kinase pathway, acetyl-CoA => acetate (M00579)
Leucine biosynthesis, 2-oxoisovalerate => 2-oxoisocaproate (M00432)
Pyruvate oxidation, pyruvate => acetyl-CoA (M00307)
Glycogen degradation, glycogen => glucose-6P (M00855)
dTDP-L-Rha biosynthesis, Glc-1P => dTDP-L-Rha (M00793)
Lipoic acid biosynthesis, plants and bacteria, octanoyl-ACP => dihydrolipoyl-E2/H (M00881)
Pyrimidine deoxyribonucleotide biosynthesis, UDP => dTTP (M00938)
UDP-GlcNAc biosynthesis, prokaryotes, Fru-6P => UDP-GlcNAc (M00909)
Pyridoxal phosphate biosynthesis, R5P + glyceraldehyde-3P + glutamine => pyridoxal-P (M00916)
UDP-MurNAc biosynthesis, Fru-6P => UDP-MurNAc (M00995)
UDP-Galf biosynthesis, UDP-Glc => UDP-Galf (M01004)
Methylcitrate cycle (M00982)
GDP-Man biosynthesis, Fru-6P => GDP-Man (M01000)
